Reactions with no subsystem in Homo sapiens
Subsystem of Homo sapiens (SystemsBioinformatics/ecmtool), a genome-scale metabolic model of Homo sapiens. It holds 2 reactions and 1 gene.

- NADH => H+ + NAD+ in the cytosol. Demand NADH (EC 1.8.1.15), no gene assigned.
- Chloride [extracellular space] + Glycine [extracellular space] + 2 Sodium [extracellular space] <=> Chloride [cytosol] + Glycine [cytosol] + 2 Sodium [cytosol]. GLYt7 LPAREN 211 RPAREN r, encoded by SLC6A9 or SLC6A9.